# Cardiolipin Biosynthesis CL(14:0/18:1(9Z)/18:3(9Z,12Z,15Z)/20:1(11Z)) (SMP0096787, PW097810)

Organism: Drosophila melanogaster
Category: Metabolite Pathway / Metabolic

## Summary
Cardiolipin (CL) is an important component of the inner mitochondrial membrane where it constitutes about 20% of the total lipid composition. It is essential for the optimal function of numerous enzymes that are involved in mitochondrial energy metabolism (Wikipedia). Cardiolipin biosynthesis occurs mainly in the mitochondria, but there also exists an alternative synthesis route for CDP-diacylglycerol that takes place in the endoplasmic reticulum. This second route may supplement this pathway. All membrane-localized enzymes are coloured dark green in the image. First, dihydroxyacetone phosphate (or glycerone phosphate) from glycolysis is used by the cytosolic enzyme glycerol-3-phosphate dehydrogenase [NAD(+)] to synthesize sn-glycerol 3-phosphate. Second, the mitochondrial outer membrane enzyme glycerol-3-phosphate acyltransferase esterifies an acyl-group to the sn-1 position of sn-glycerol 3-phosphate to form 1-acyl-sn-glycerol 3-phosphate (lysophosphatidic acid or LPA). Third, the enzyme 1-acyl-sn-glycerol-3-phosphate acyltransferase converts LPA into phosphatidic acid (PA or 1,2-diacyl-sn-glycerol 3-phosphate) by esterifying an acyl-group to the sn-2 position of the glycerol backbone. PA is then transferred to the inner mitochondrial membrane to continue cardiolipin synthesis. Fourth, magnesium-dependent phosphatidate cytidylyltransferase catalyzes the conversion of PA into CDP-diacylglycerol. Fifth, CDP-diacylglycerol--glycerol-3-phosphate 3-phosphatidyltransferase synthesizes phosphatidylglycerophosphate (PGP). Sixth, phosphatidylglycerophosphatase and protein-tyrosine phosphatase dephosphorylates PGP to form phosphatidylglycerol (PG). Last, cardiolipin synthase catalyzes the synthesis of cardiolipin by transferring a phosphatidyl group from a second CDP-diacylglycerol to PG. It requires a divalent metal cation cofactor.

## Proteins
Phosphatidate cytidylyltransferase (CdsA-RA, B6IDT4); BcDNA.GH07066 (mino, Q9Y137); 1-acyl-sn-glycerol-3-phosphate acyltransferase (Agpat1, Q9VYJ4); Glycerol-3-phosphate dehydrogenase [NAD(+)], cytoplasmic (Gpdh, Q9VML0); CDP-diacylglycerol--glycerol-3-phosphate 3-phosphatidyltransferase (PL D, Q9VE36); Phosphatidylglycerophosphatase and protein-tyrosine phosphatase 1 (PTPMT1, Q9VCI6); Probable cardiolipin synthase (CMP-forming) (CLS, Q9VBN4)

## Metabolites
CDP-DG(14:0/18:1(9Z)); CDP-DG(18:3(9Z,12Z,15Z)/20:1(11Z)); CL(14:0/18:1(9Z)/18:3(9Z,12Z,15Z)/20:1(11Z)); Coenzyme A; Cytidine monophosphate; Cytidine triphosphate; Dihydroxyacetone phosphate; Glycerol 3-phosphate; Hydrogen Ion; LPA(14:0/0:0); NAD; NADH; Oleoyl-CoA; PA(14:0/18:1(9Z)); PG(14:0/18:1(9Z)); PGP(14:0/18:1(9Z)); Phosphate; Pyrophosphate; Tetradecanoyl-CoA; Water

## Steps
1. NADH + Dihydroxyacetone phosphate + Hydrogen Ion => NAD + Glycerol 3-phosphate; enzyme: Glycerol-3-phosphate dehydrogenase [NAD(+)], cytoplasmic (Gpdh)
2. Tetradecanoyl-CoA + Glycerol 3-phosphate => Coenzyme A + LPA(14:0/0:0); enzyme: BcDNA.GH07066 (mino)
3. Oleoyl-CoA + LPA(14:0/0:0) => Coenzyme A + PA(14:0/18:1(9Z)); enzyme: 1-acyl-sn-glycerol-3-phosphate acyltransferase (Agpat1)
4. Transport: PA(14:0/18:1(9Z)) [Mitochondrial Outer Membrane] => PA(14:0/18:1(9Z)) [Mitochondrial Inner Membrane]
5. Cytidine triphosphate + PA(14:0/18:1(9Z)) => CDP-DG(14:0/18:1(9Z)) + Pyrophosphate; enzyme: Phosphatidate cytidylyltransferase (CdsA-RA); EC 2.7.7.41
6. CDP-DG(14:0/18:1(9Z)) + Glycerol 3-phosphate => Cytidine monophosphate + PGP(14:0/18:1(9Z)); enzyme: CDP-diacylglycerol--glycerol-3-phosphate 3-phosphatidyltransferase (PL D); EC 2.7.8.5
7. Water + PGP(14:0/18:1(9Z)) => PG(14:0/18:1(9Z)) + Phosphate; enzyme: Phosphatidylglycerophosphatase and protein-tyrosine phosphatase 1 (PTPMT1)
8. PG(14:0/18:1(9Z)) + CDP-DG(18:3(9Z,12Z,15Z)/20:1(11Z)) => Cytidine monophosphate + CL(14:0/18:1(9Z)/18:3(9Z,12Z,15Z)/20:1(11Z)); enzyme: Probable cardiolipin synthase (CMP-forming) (CLS)

## Linked pathways
Glycolysis via Dihydroxyacetone phosphate

## References
PMID 21676256, PMID 22409430, PMID 21985965, PMID 10731132, PMID 12537568, PMID 12537572